Triacylglycerol Degradation TG(18:3(6Z,9Z,12Z)/20:1(13Z)/22:0) (SMP0013306, PW014170)

Organism: Arabidopsis thaliana
Category: Metabolite Pathway / Metabolic

Summary
In higher plants, the primary seed storage reserve is triacylglycerol rather than carbohydrates. Thus, triacylglycerol degradation is an important pathway from which plants obtain energy for growth. First, triacylglycerol lipase, an enzyme localized to the oil body (storage vacuole) membrane, catalyzes the conversion of a triglyceride into a 1,2-diglyceride. Second, the predicted enzyme diglyceride lipase (coloured orange in the image) is theorized to catalyze the conversion of a 1,2-diglyceride iinto a 2-acylglycerol. Third, a 2-acylglycerol is spontaneously converted into a 1-monoglyceride. Fourth, acylhydrolase catalyzes the conversion of a 1-monoglyceride into glycerol. Fifth, glycerol kinase catalyzes the conversion of glycerol into glycerol 3-phosphate. Sixth, glycerol-3-phosphate dehydrogenase (coloured dark green in the image), localized to the mitochondrial inner membrane, catalyzes the conversion of glycerol 3-phosphate into glycerone phosphate.

Steps
1. TG(18:3(6Z,9Z,12Z)/20:1(13Z)/22:0) + Water => DG(18:3(6Z,9Z,12Z)/20:1(13Z)/0:0) + Hydrogen Ion + Behenic acid; catalyst: triacylglycerol lipase (SDP1); EC 3.1.1.3
2. Water + DG(18:3(6Z,9Z,12Z)/20:1(13Z)/0:0) => Gamma-Linolenic acid + Hydrogen Ion + MG(0:0/20:1(13Z)/0:0); catalyst: diglyceride lipase (?); EC 3.1.1.34/3.1.1.79
3. MG(0:0/20:1(13Z)/0:0) => MG(20:1(13Z)/0:0/0:0); spontaneous
4. Water + MG(20:1(13Z)/0:0/0:0) => Glycerol + Paullinic acid + Hydrogen Ion; catalyst: acylhydrolase (DSEL); EC 3.1.1.23
5. Glycerol + Adenosine triphosphate <=> Adenosine diphosphate + Hydrogen Ion + Glycerol 3-phosphate; catalyst: glycerol kinase (NHO1); EC 2.7.1.30
6. Transport: Glycerol 3-phosphate [Cytosol] => Glycerol 3-phosphate [Mitochondrial Inner Membrane]; transporter: glycerol 3-phosphate transporter (?)
7. Glycerol 3-phosphate + an electron-transfer quinone => Glycerone phosphate + electron-transfer quinol; catalyst: glycerol-3-phosphate dehydrogenase (SDP6); EC 1.1.5.3

Linked pathways
diacylglycerol and triacylglycerol biosynthesis via TG(18:3(6Z,9Z,12Z)/20:1(13Z)/22:0)

Proteins
glycerol kinase (NHO1, Q9M8L4); acylhydrolase (DSEL, O49523); glycerol 3-phosphate transporter (?, Z0Z000); glycerol-3-phosphate dehydrogenase (SDP6, Q9SS48); diglyceride lipase (?, Z0Z000); triacylglycerol lipase (SDP1, Q9LZA6)

Metabolites
Adenosine diphosphate; Adenosine triphosphate; Behenic acid; DG(18:3(6Z,9Z,12Z)/20:1(13Z)/0:0); Gamma-Linolenic acid; Glycerol; Glycerol 3-phosphate; Glycerone phosphate; Hydrogen Ion; MG(0:0/20:1(13Z)/0:0); MG(20:1(13Z)/0:0/0:0); Paullinic acid; TG(18:3(6Z,9Z,12Z)/20:1(13Z)/22:0); Water; an electron-transfer quinone; electron-transfer quinol

References
PMID 22303259, PMID 21477884, PMID 14756771, PMID 12586344, PMID 11130712, PMID 27862469, PMID 11130713